One subsystem of Dred (TANG-Wentao/SRP_MetabolicModel), a genome-scale metabolic model of an organism or community that the file does not name: 3 reactions and 15 genes.
The model file names no subsystems; reactions are grouped by the subsystem or pathway that their identifiers have in BiGG, VMH, KEGG or MetaCyc, so a group may be only a fragment of its pathway.

1. glycerol-3-phosphate dehydrogenase (menaquinone-8), EC 1.1.99.5
   Menaquinone 8 + Glycerol-3-phosphate => Glycerone-phosphate + Menaquinol 8  (cytosol)
   Genes: DRED_RS15160 and DRED_RS15155

2. L-Lactate dehydrogenase (menaquinone), EC 1.1.2.3
   L-Lactate + Menaquinone 8 => Menaquinol 8 + Pyruvate  (cytosol)
   Genes: DRED_RS14920 and DRED_RS07430 and DRED_RS07425 and DRED_RS03705

3. NADH dehydrogenase (menaquinone-8 & 2 protons), EC 1.6.5.3
   NADH [cytosol] + 3 H+ [cytosol] + Menaquinone 8 [cytosol] => Menaquinol 8 [cytosol] + NAD [cytosol] + 2 H+ [extracellular space]
   Genes: DRED_RS10865 and DRED_RS10880 and DRED_RS10860 and DRED_RS10895 and DRED_RS10900 and DRED_RS10850 and DRED_RS10875 and DRED_RS10890 and DRED_RS10885

Genes: DRED_RS15160, DRED_RS15155, DRED_RS14920, DRED_RS07430, DRED_RS07425, DRED_RS03705, DRED_RS10865, DRED_RS10880, DRED_RS10860, DRED_RS10895, DRED_RS10900, DRED_RS10850, DRED_RS10875, DRED_RS10890, DRED_RS10885

Subsystem: Oxidative Phosphorylation